AGORA2 Candidatus Pelagibacter sp IMCC9063: Fructose and mannose metabolism
Organism: Candidatus Pelagibacter sp IMCC9063
3 reactions and 2 genes.

- ATP + D-Fructose -> ADP + D-Fructose 6-phosphate + H+ in the cytosol. Hexokinase (D-Fructose:ATP) (EC 2.7.1.1, 2.7.1.4), encoded by SAR11G3_RS01995.
- D-Mannose 6-phosphate <-> D-Fructose 6-phosphate in the cytosol. Mannose-6-Phosphate Isomerase (EC 5.3.1.8), encoded by SAR11G3_RS05095.
- GDP + H+ + D-Mannose 1-phosphate -> GDP-alpha-D-mannose(2-) + phosphate in the cytosol. Mannose-1-Phosphate Guanylyltransferase (GDP) (EC 2.7.7.22), encoded by SAR11G3_RS05095.